One subsystem of 1352.8996 (emmamglass/Bacterial_Pathogens_GENRE_Database), a genome-scale metabolic model of Enterococcus faecium: 6 reactions and 6 genes.
The model file names no subsystems; reactions are grouped by the subsystem or pathway that their identifiers have in BiGG, VMH, KEGG or MetaCyc, so a group may be only a fragment of its pathway.
The model names genes by KEGG entries, such as efc:EFAU004_00860. These are probably homologs, not this organism's own genes.

- Pyruvate + H+ + Glyceraldehyde3-phosphate -> 1-deoxy-D-xylulose5-phosphate + CO2 in the cytosol. 1-Deoxy-D-Xylulose-5-Phosphate Synthase (EC 2.2.1.7), encoded by efc:EFAU004_00860.
- Toxopyrimidine + ATP <-> ADP + H+ + 4-Amino-5-phosphomethyl-2-methylpyrimidine in the cytosol. Hydroxymethylpyrimidine Kinase (Phosphorylating) (EC 2.7.1.49), encoded by efc:EFAU004_01244.
- 4-Amino-5-phosphomethyl-2-methylpyrimidine + ATP <-> 4-Amino-2-methyl-5-diphosphomethylpyrimidine + ADP in the cytosol. Hydroxymethylpyrimidine Phosphokinase (EC 2.7.4.7), encoded by efc:EFAU004_01244.
- Thiamin + ATP <-> AMP + TPP + H+ in the cytosol. Thiamine Pyrophosphokinase (EC 2.7.6.2), encoded by efc:EFAU004_02615.
- H2O + TPP <-> Phosphate + H+ + Thiamine phosphate in the cytosol. Thiamin Diphosphate Phosphohydrolase (EC 3.6.1.15), encoded by psuu:Psuf_007680 or efc:EFAU004_02617 or pvs:A1sIA79_00880.
- Thiamine phosphate + H2O -> Phosphate + H+ + Thiamin in the cytosol. Rxnqt-4191.D (EC 3.1.3.-, 3.1.3.100, 3.1.3.2), encoded by psuu:Psuf_007680 or efc:EFAU004_02617 or pvs:A1sIA79_00880.

Genes: efc:EFAU004_00860, efc:EFAU004_02615, psuu:Psuf_007680, efc:EFAU004_02617, pvs:A1sIA79_00880, efc:EFAU004_01244

Subsystem: Thiamine metabolism